Path2Models BMID000000141902: Alanine, aspartate and glutamate metabolism
Organism: Methanococcus aeolicus (strain Nankai-3 / ATCC BAA-1280)
21 reactions and 34 genes.
The model assigns no subsystems; reactions are grouped by the KEGG pathway of their KEGG reaction, so a group may be only a fragment of its pathway. Arrows are two-way because the pipeline did not curate directions.

- H2O + L-glutamine zwitterion + 5-phosphoribosyl diphosphate <-> diphosphate(3-) + 5-phosphonato-D-ribosylaminium(1-) + L-glutamate in the intracellular. 5-phosphoribosylamine:diphosphate phospho-alpha-D-ribosyltransferase (glutamate-amidating) (EC 2.4.2.14), encoded by purF or MetaCyc_GHVZ_294_MONOMER.
- H2O + 2 ATP + L-glutamine zwitterion + bicarbonate <-> 2 H(+) + carbamoyl phosphate(2-) + 2 ADP + L-glutamate + phosphate in the intracellular. hydrogen-carbonate:L-glutamine amido-ligase (ADP-forming, carbamate-phosphorylating) (EC 6.3.5.5), encoded by carB or carB or MAEO_RS02100 or carA or carB or carA or MetaCyc_GHVZ_44_MONOMER or MetaCyc_GHVZ_45_MONOMER or MetaCyc_GHVZ_469_MONOMER or MetaCyc_GHVZ_468_MONOMER or MetaCyc_GHVZ_569_MONOMER.
- H(+) + N-carbamoyl-L-aspartate(2-) + phosphate <-> carbamoyl phosphate(2-) + L-aspartate(1-) in the intracellular. carbamoyl-phosphate:L-aspartate carbamoyltransferase (EC 2.1.3.2), encoded by pyrI or pyrB or MetaCyc_GHVZ_42_MONOMER or MetaCyc_GHVZ_1383_MONOMER.
- H(+) + IMP(2-) + L-aspartate(1-) + GTP <-> 2 H(+) + GDP(2-) + N(6)-(1,2-dicarboxylatoethyl)-AMP(4-) + phosphate in the intracellular. IMP:L-aspartate ligase (GDP-forming) (EC 6.3.4.4), encoded by MAEO_RS00165 or MetaCyc_GHVZ_33_MONOMER.
- AMP + fumarate(2-) <-> N(6)-(1,2-dicarboxylatoethyl)-AMP(4-) in the intracellular. N6-(1,2-dicarboxyethyl)AMP AMP-lyase (fumarate-forming) (EC 4.3.2.2), encoded by purB or MetaCyc_GHVZ_999_MONOMER.
- H2O + ATP + L-glutamine zwitterion + L-aspartate(1-) <-> H(+) + diphosphate(3-) + AMP + L-asparagine zwitterion + L-glutamate in the intracellular. L-aspartate:L-glutamine amido-ligase (AMP-forming) (EC 6.3.5.4), encoded by asnB or MetaCyc_GHVZ_206_MONOMER.
- H(+) + diphosphate(3-) + AMP + L-asparagine zwitterion <-> NH4(+) + ATP + L-aspartate(1-) in the intracellular. L-aspartate:ammonia ligase (AMP-forming) (EC 6.3.1.1, 6.3.5.4), encoded by asnB or MetaCyc_GHVZ_206_MONOMER.
- oxaloacetate + L-glutamate <-> 2-oxoglutarate + L-aspartate(1-) in the intracellular. L-Aspartate:2-oxoglutarate aminotransferase (EC 2.6.1.1), encoded by MAEO_RS06050 or MetaCyc_GHVZ_1539_MONOMER.
- H(+) + NADH(2-) + 2-oxoglutarate + L-glutamine zwitterion <-> NAD(+) + 2 L-glutamate in the intracellular. L-glutamate:NAD+ oxidoreductase (transaminating) (EC 1.4.1.14), encoded by MAEO_RS06050 or asnB or MetaCyc_GHVZ_1336_MONOMER.
- H(+) + L-glutamine zwitterion + ADP + phosphate <-> NH4(+) + ATP + L-glutamate in the intracellular. L-Glutamate:ammonia ligase (ADP-forming) (EC 6.3.1.2), encoded by glnA or MetaCyc_GHVZ_151_MONOMER.
- L-glutamine zwitterion + beta-D-fructofuranose 6-phosphate(2-) <-> 2-ammonio-2-deoxy-D-glucopyranose 6-phosphate(1-) + L-glutamate in the intracellular. L-glutamine:D-fructose-6-phosphate isomerase (deaminating) (EC 2.6.1.16), encoded by glmS or MetaCyc_GHVZ_1054_MONOMER.
- H2O + L-glutamine zwitterion <-> NH4(+) + L-glutamate in the intracellular. L-Glutamine amidohydrolase (EC 1.4.1.13, 1.4.7.1, 3.5.1.2, 3.5.1.38, 4.3.3.6, 6.3.5.4, 6.3.5.5), encoded by glnA or MetaCyc_GHVZ_44_MONOMER or MetaCyc_GHVZ_45_MONOMER or MetaCyc_GHVZ_206_MONOMER or MetaCyc_GHVZ_469_MONOMER or MetaCyc_GHVZ_1336_MONOMER or MetaCyc_GHVZ_1360_MONOMER or MetaCyc_GHVZ_468_MONOMER or MetaCyc_GHVZ_569_MONOMER or MetaCyc_GHVZ_1335_MONOMER.
- H(+) + 2-oxoglutarate + L-glutamine zwitterion + NADPH <-> NADP(+) + 2 L-glutamate in the intracellular. L-Glutamate:NADP+ oxidoreductase (transaminating) (EC 1.4.1.13), encoded by MAEO_RS06050 or asnB or MetaCyc_GHVZ_1336_MONOMER or MetaCyc_GHVZ_1335_MONOMER.
- H2O + NAD(+) + L-glutamate <-> H(+) + NADH(2-) + NH4(+) + 2-oxoglutarate in the intracellular. L-glutamate:NAD+ oxidoreductase (deaminating) (EC 1.4.1.2, 1.4.1.3, 1.4.1.4), encoded by MAEO_RS06050.
- H2O + NADP(+) + L-glutamate <-> H(+) + NH4(+) + 2-oxoglutarate + NADPH in the intracellular. L-Glutamate:NADP+ oxidoreductase (deaminating) (EC 1.4.1.13, 1.4.1.2, 1.4.1.3, 1.4.1.4), encoded by MAEO_RS06050 or MetaCyc_GHVZ_1336_MONOMER or MetaCyc_GHVZ_1335_MONOMER.
- pyruvate + L-glutamate <-> 2-oxoglutarate + L-alanine zwitterion in the intracellular. L-Alanine:2-oxoglutarate aminotransferase (EC 2.6.1.2), encoded by MAEO_RS06050.
- pyruvate + glycine <-> L-alanine zwitterion + glyoxylate in the intracellular. L-Alanine:glyoxylate aminotransferase (EC 2.6.1.44), encoded by MetaCyc_GHVZ_1367_MONOMER.
- NH4(+) + L-aspartate(1-) <-> L-asparagine zwitterion + H2O in the intracellular. L-Asparagine amidohydrolase (EC 3.5.1.1, 3.5.1.38, 3.5.5.4), encoded by asnB.
- 3 H(+) + carbamoyl phosphate(2-) + 2 ADP + phosphate <-> CO(2) + NH4(+) + H2O + 2 ATP in the intracellular. Carbon-dioxide:ammonia ligase (ADP-forming,carbamate-phosphorylating) (EC 6.3.4.16), encoded by MetaCyc_GHVZ_469_MONOMER.
- H(+) + diphosphate(3-) + AMP + (N(omega)-L-arginino)succinate(1-) <-> L-citrulline zwitterion + ATP + L-aspartate(1-) in the intracellular. L-Citrulline:L-aspartate ligase (AMP-forming) (EC 6.3.4.5), encoded by MAEO_RS03095 or MetaCyc_GHVZ_625_MONOMER.
- L-argininium(1+) + fumarate(2-) <-> (N(omega)-L-arginino)succinate(1-) in the intracellular. 2-(Nomega-L-arginino)succinate arginine-lyase (fumarate-forming) (EC 4.3.2.1), encoded by argH or MetaCyc_GHVZ_1191_MONOMER.

Genes: purF, MetaCyc_GHVZ_294_MONOMER, purB, MetaCyc_GHVZ_999_MONOMER, MAEO_RS00165, MetaCyc_GHVZ_33_MONOMER, carB, MAEO_RS02100, carA, MetaCyc_GHVZ_44_MONOMER, MetaCyc_GHVZ_45_MONOMER, MetaCyc_GHVZ_469_MONOMER, MetaCyc_GHVZ_468_MONOMER, MetaCyc_GHVZ_569_MONOMER, pyrI, pyrB, MetaCyc_GHVZ_42_MONOMER, MetaCyc_GHVZ_1383_MONOMER, asnB, MetaCyc_GHVZ_206_MONOMER, MAEO_RS06050, MetaCyc_GHVZ_1539_MONOMER, MAEO_RS03095, MetaCyc_GHVZ_625_MONOMER, argH, MetaCyc_GHVZ_1191_MONOMER, glnA, MetaCyc_GHVZ_151_MONOMER, glmS, MetaCyc_GHVZ_1054_MONOMER, MetaCyc_GHVZ_1336_MONOMER, MetaCyc_GHVZ_1360_MONOMER, MetaCyc_GHVZ_1335_MONOMER, MetaCyc_GHVZ_1367_MONOMER